iECDH1ME8569_1439 (pascalaldo/bigg_models_data): genome-scale metabolic model of an organism or community that the file does not name
File iECDH1ME8569_1439.xml in the GitHub repository pascalaldo/bigg_models_data.

The model has 2756 reactions, 1951 metabolites and 1438 genes. Metabolites by compartment: cytosol 1087, periplasm 479, extracellular space 385.
The model file names no subsystems; reactions are grouped by the subsystem or pathway that their identifiers have in BiGG, VMH, KEGG or MetaCyc, so a group may be only a fragment of its pathway.

Subsystems (reactions, genes):
- Transport, Inner Membrane: 331, 253
- Transport, Outer Membrane Porin: 287, 11
- Glycerophospholipid metabolism: 248, 26
- Cofactor and Prosthetic Group Biosynthesis: 227, 192
- Exchange and demand reactions: 219, 0
- Alternate Carbon Metabolism: 198, 183
- Exchange/demand reaction: 173, 0
- Nucleotide Salvage Pathway: 141, 80
- Cell Envelope Biosynthesis: 134, 53
- Inorganic Ion Transport and Metabolism: 117, 86
- Lipopolysaccharide Biosynthesis / Recycling: 73, 62
- Membrane Lipid Metabolism: 49, 17
- Transport, Outer Membrane: 47, 32
- Oxidative Phosphorylation: 45, 86
- Arginine and proline metabolism: 41, 42
- Murein Recycling: 38, 29
- Transport: 25, 26
- Purine and Pyrimidine Biosynthesis: 25, 22
- Tyrosine, Tryptophan, and Phenylalanine Metabolism: 23, 24
- tRNA charging: 22, 24
- Glycolysis / Gluconeogenesis: 22, 33
- Reactions with no subsystem: 17, 22
- Threonine and Lysine Metabolism: 17, 17
- Valine, leucine, and isoleucine metabolism: 16, 15
- Methionine Metabolism: 16, 15
- Nitrogen metabolism: 15, 19
- Murein Biosynthesis: 15, 10
- Citric Acid Cycle: 14, 21
- Cysteine Metabolism: 14, 24
- Glycine and Serine Metabolism: 14, 14
- Pentose phosphate pathway: 12, 14
- Aromatic Acid Breakdown: 12, 12
- Pyruvate metabolism: 11, 42
- Histidine metabolism: 10, 9
- Methylglyoxal Metabolism: 9, 8
- Alanine and Aspartate Metabolism: 9, 12
- Folate Metabolism: 9, 10
- Anaplerotic Reactions: 8, 10
- Transport, periplasmatic: 7, 2
- Glutamate metabolism: 6, 11
- Glyoxylate Metabolism: 4, 4
- Lysine metabolism: 3, 3
- Alternate Carbon: 2, 1
- Biomass and maintenance functions: 2, 2
- ROS Detoxification: 2, 4
- Respiration: 2, 1
- Glycine, serine, alanine, and threonine metabolism: 2, 2
- Alternate Carbon source: 2, 1
- penicillin breakdown: 2, 4
- Benzoate degradation: 1, 1
- Glycine, serine and threonine metabolism: 1, 1
- Alternate Carbon and Nitrogen source, Amines and Polyamines Metabolism: 1, 1
- Other Amino Acid Metabolism: 1, 1
- Sulfite metabolism: 1, 1
- Iron uptake and metabolism: 1, 3
- Glutathione metabolism: 1, 1
- Butanoate metabolism: 1, 2
- Ubiquinone and other terpenoid-quinone biosynthesis: 1, 1
- Selenoamino acid metabolism: 1, 1
- Sulfur metabolism: 1, 2
- Cofactor and Prosthetic Group Metabolism: 1, 4
- Nucleotides and nucleic acids: 1, 0
- Translation: 1, 1
- Fatty acid oxidation: 1, 1
- Phenylalanine metabolism: 1, 5
- Purine synthesis: 1, 1
- Tryptophan metabolism: 1, 1
- Transport, extracellular: 1, 0

Biomass reaction E. coli biomass objective function (iJO1366) - WT - with 53.95 GAM estimate: 0.000223 10-Formyltetrahydrofolate [cytosol] + 0.000223 2-Demethylmenaquinol 8 [cytosol] + 2.5e-05 [2Fe-2S] iron-sulfur cluster [cytosol] + 0.000248 [4Fe-4S] iron-sulfur cluster [cytosol] + 0.000223 5-Methyltetrahydrofolate [cytosol] + 0.000279 Acetyl-CoA [cytosol] + 0.000223 Adenosylcobalamin [cytosol] + 0.499149 L-Alanine [cytosol] + 0.000223 S-Adenosyl-L-methionine [cytosol] + 0.28742 L-Arginine [cytosol] + 0.234232 L-Asparagine [cytosol] + 0.234232 L-Aspartate [cytosol] + 54.12 ATP [cytosol] + 0.000116 bis-molybdopterin guanine dinucleotide [cytosol] + 2e-06 Biotin [cytosol] + 0.004952 Calcium [cytosol] + 0.000223 chorismate [cytosol] + 0.004952 Chloride [cytosol] + 0.002944 cardiolipin (tetrahexadecanoyl, n-C16:0) [periplasm] + 0.00229 cardiolipin (tetrahexadec-9-enoyl, n-C16:1) [periplasm] + 0.00118 cardiolipin (tetraoctadec-11-enoyl, n-C18:1) [periplasm] + 0.000168 Coenzyme A [cytosol] + 2.4e-05 Co2+ [cytosol] + 0.008151 core oligosaccharide lipid A [extracellular space] + 0.129799 CTP [cytosol] + 0.000674 Cu2+ [cytosol] + 0.088988 L-Cysteine [cytosol] + 0.024805 dATP [cytosol] + 0.025612 dCTP [cytosol] + 0.025612 dGTP [cytosol] + 0.024805 dTTP [cytosol] + 0.000223 Enterochelin [cytosol] + 0.000223 Flavin adenine dinucleotide oxidized [cytosol] + 0.006388 Fe2+ [cytosol] + 0.007428 Fe3+ [cytosol] + 0.255712 L-Glutamine [cytosol] + 0.255712 L-Glutamate [cytosol] + 0.595297 Glycine [cytosol] + 0.154187 Glycogen [cytosol] + 0.000223 Reduced glutathione [cytosol] + 0.209121 GTP [cytosol] + 48.7529 H2O [cytosol] + 0.000223 Heme O [cytosol] + 0.092056 L-Histidine [cytosol] + 0.282306 L-Isoleucine [cytosol] + 0.18569 potassium [cytosol] + 0.437778 L-Leucine [cytosol] + 3e-06 lipoate (protein bound) [cytosol] + 0.333448 L-Lysine [cytosol] + 3.1e-05 Malonyl-CoA [cytosol] + 0.149336 L-Methionine [cytosol] + 0.008253 magnesium [cytosol] + 0.000223 5,10-Methylenetetrahydrofolate [cytosol] + 0.000658 Mn2+ [cytosol] + 7e-06 Molybdate [cytosol] + 7e-06 molybdopterin cytosine dinucleotide [cytosol] + 7e-06 molybdopterin guanine dinucleotide [cytosol] + 0.000223 Menaquinol 8 [cytosol] + 0.001345 two linked disacharide tripeptide murein units (uncrosslinked, middle of chain) [periplasm] + 0.000605 two disacharide linked murein units, tripeptide crosslinked tetrapeptide (A2pm->D-ala) (middle of chain) [periplasm] + 0.005381 two linked disacharide tetrapeptide murein units (uncrosslinked, middle of chain) [periplasm] + 0.005448 two disacharide linked murein units, tetrapeptide corsslinked tetrapeptide (A2pm->D-ala) (middle of chain) [periplasm] + 0.000673 three disacharide linked murein units (tetrapeptide crosslinked tetrapeptide (A2pm->D-ala) & tetrapeptide corsslinked tetrapeptide (A2pm->D-ala)) (middle of chain) [periplasm] + 0.001787 Nicotinamide adenine dinucleotide [cytosol] + 4.5e-05 Nicotinamide adenine dinucleotide - reduced [cytosol] + 0.000112 Nicotinamide adenine dinucleotide phosphate [cytosol] + 0.000335 Nicotinamide adenine dinucleotide phosphate - reduced [cytosol] + 0.012379 Ammonium [cytosol] + 0.000307 nickel [cytosol] + 0.012366 phosphatidylethanolamine (dihexadecanoyl, n-C16:0) [cytosol] + 0.031798 phosphatidylethanolamine (dihexadecanoyl, n-C16:0) [periplasm] + 0.009618 phosphatidylethanolamine (dihexadec-9enoyl, n-C16:1) [cytosol] + 0.024732 phosphatidylethanolamine (dihexadec-9enoyl, n-C16:1) [periplasm] + 0.004957 phosphatidylethanolamine (dioctadec-11-enoyl, n-C18:1) [cytosol] + 0.012747 phosphatidylethanolamine (dioctadec-11-enoyl, n-C18:1) [periplasm] + 0.005707 Phosphatidylglycerol (dihexadecanoyl, n-C16:0) [cytosol] + 0.004892 Phosphatidylglycerol (dihexadecanoyl, n-C16:0) [periplasm] + 0.004439 Phosphatidylglycerol (dihexadec-9-enoyl, n-C16:1) [cytosol] + 0.003805 Phosphatidylglycerol (dihexadec-9-enoyl, n-C16:1) [periplasm] + 0.002288 Phosphatidylglycerol (dioctadec-11-enoyl, n-C18:1) [cytosol] + 0.001961 Phosphatidylglycerol (dioctadec-11-enoyl, n-C18:1) [periplasm] + 0.180021 L-Phenylalanine [cytosol] + 0.000223 Protoheme [cytosol] + 0.214798 L-Proline [cytosol] + 0.03327 Putrescine [cytosol] + 0.000223 Pyridoxal 5'-phosphate [cytosol] + 0.000223 Ubiquinol-8 [cytosol] + 0.000223 Riboflavin [cytosol] + 0.209684 L-Serine [cytosol] + 0.000223 Siroheme [cytosol] + 0.004126 Sulfate [cytosol] + 0.006744 Spermidine [cytosol] + 9.8e-05 Succinyl-CoA [cytosol] + 0.000223 5,6,7,8-Tetrahydrofolate [cytosol] + 0.000223 Thiamine diphosphate [cytosol] + 0.246506 L-Threonine [cytosol] + 0.055234 L-Tryptophan [cytosol] + 0.133993 L-Tyrosine [cytosol] + 5.5e-05 Undecaprenyl diphosphate [cytosol] + 0.140101 UTP [cytosol] + 0.411184 L-Valine [cytosol] + 0.000324 Zinc [cytosol] => 53.95 ADP [cytosol] + 53.95 H+ [cytosol] + 53.9459 Phosphate [cytosol] + 0.749831 Diphosphate [cytosol]

Biomass reaction E. coli biomass objective function (iJO1366) - core - with 53.95 GAM estimate: 0.000223 10-Formyltetrahydrofolate [cytosol] + 2.6e-05 [2Fe-2S] iron-sulfur cluster [cytosol] + 0.000223 2-Octaprenyl-6-hydroxyphenol [cytosol] + 0.00026 [4Fe-4S] iron-sulfur cluster [cytosol] + 0.513689 L-Alanine [cytosol] + 0.000223 S-Adenosyl-L-methionine [cytosol] + 0.295792 L-Arginine [cytosol] + 0.241055 L-Asparagine [cytosol] + 0.241055 L-Aspartate [cytosol] + 54.1248 ATP [cytosol] + 0.000122 bis-molybdopterin guanine dinucleotide [cytosol] + 2e-06 Biotin [cytosol] + 0.005205 Calcium [cytosol] + 0.005205 Chloride [cytosol] + 0.000576 Coenzyme A [cytosol] + 2.5e-05 Co2+ [cytosol] + 0.133508 CTP [cytosol] + 0.000709 Cu2+ [cytosol] + 0.09158 L-Cysteine [cytosol] + 0.026166 dATP [cytosol] + 0.027017 dCTP [cytosol] + 0.027017 dGTP [cytosol] + 0.026166 dTTP [cytosol] + 0.000223 Flavin adenine dinucleotide oxidized [cytosol] + 0.006715 Fe2+ [cytosol] + 0.007808 Fe3+ [cytosol] + 0.26316 L-Glutamine [cytosol] + 0.26316 L-Glutamate [cytosol] + 0.612638 Glycine [cytosol] + 0.215096 GTP [cytosol] + 48.6015 H2O [cytosol] + 0.094738 L-Histidine [cytosol] + 0.290529 L-Isoleucine [cytosol] + 0.195193 potassium [cytosol] + 0.019456 KDO(2)-lipid IV(A) [extracellular space] + 0.450531 L-Leucine [cytosol] + 0.343161 L-Lysine [cytosol] + 0.153686 L-Methionine [cytosol] + 0.008675 magnesium [cytosol] + 0.000223 5,10-Methylenetetrahydrofolate [cytosol] + 0.000691 Mn2+ [cytosol] + 7e-06 Molybdate [cytosol] + 0.013894 two disacharide linked murein units, pentapeptide crosslinked tetrapeptide (A2pm->D-ala) (middle of chain) [periplasm] + 0.001831 Nicotinamide adenine dinucleotide [cytosol] + 0.000447 Nicotinamide adenine dinucleotide phosphate [cytosol] + 0.013013 Ammonium [cytosol] + 0.000323 nickel [cytosol] + 0.017868 phosphatidylethanolamine (dihexadecanoyl, n-C16:0) [cytosol] + 0.045946 phosphatidylethanolamine (dihexadecanoyl, n-C16:0) [periplasm] + 0.054154 phosphatidylethanolamine (dihexadec-9enoyl, n-C16:1) [cytosol] + 0.02106 phosphatidylethanolamine (dihexadec-9enoyl, n-C16:1) [periplasm] + 0.185265 L-Phenylalanine [cytosol] + 0.000223 Protoheme [cytosol] + 0.221055 L-Proline [cytosol] + 0.000223 Pyridoxal 5'-phosphate [cytosol] + 0.000223 Riboflavin [cytosol] + 0.215792 L-Serine [cytosol] + 0.000223 Siroheme [cytosol] + 0.004338 Sulfate [cytosol] + 0.000223 5,6,7,8-Tetrahydrofolate [cytosol] + 0.000223 Thiamine diphosphate [cytosol] + 0.253687 L-Threonine [cytosol] + 0.056843 L-Tryptophan [cytosol] + 0.137896 L-Tyrosine [cytosol] + 5.5e-05 Undecaprenyl diphosphate [cytosol] + 0.144104 UTP [cytosol] + 0.423162 L-Valine [cytosol] + 0.000341 Zinc [cytosol] => 53.95 ADP [cytosol] + 53.95 H+ [cytosol] + 53.9457 Phosphate [cytosol] + 0.773903 Diphosphate [cytosol]